beta-carotene biosynthesis in an organism or community that the file does not name
Subsystem of Fischerella-sp-NIES-3754 (paromita98/RECONSTRUCTION-OF-GENOME-SCALE-METABOLIC-MODEL), a genome-scale metabolic model of an organism or community that the file does not name. It holds 5 reactions and 2 genes.

1. carotenoid beta-end group lyase (decyclizing) (rxn03646_c0), EC 5.5.1.19
   Lycopene => gamma-Carotene  (cytosol)
   Genes: NZ_AP017305_1_2376019_2374625 or NZ_AP017305_1_68686_66575

2. carotenoid beta-end group lyase (decyclizing) (rxn11574_c0), EC 5.5.1.19
   gamma-Carotene => beta-Carotene  (cytosol)
   Genes: NZ_AP017305_1_2376019_2374625 or NZ_AP017305_1_68686_66575

3. carotenoid beta-end group lyase (decyclizing) (rxn04771_c0), EC 5.5.1.19
   delta-Carotene => alpha-Carotene  (cytosol)
   Genes: NZ_AP017305_1_2376019_2374625 or NZ_AP017305_1_68686_66575

4. carotenoid beta-end group lyase (decyclizing) (rxn11625_c0), EC 5.5.1.19
   Neurosporene => beta-Zeacarotene  (cytosol)
   Genes: NZ_AP017305_1_2376019_2374625 or NZ_AP017305_1_68686_66575

5. carotenoid beta-end group lyase (decyclizing) (rxn07646_c0), EC 5.5.1.19
   beta-Zeacarotene => 7,8-Dihydro-beta-carotene  (cytosol)
   Genes: NZ_AP017305_1_2376019_2374625 or NZ_AP017305_1_68686_66575

Genes: NZ_AP017305_1_2376019_2374625, NZ_AP017305_1_68686_66575